A KEGG organism pathway
Organism: Xanthomonas citri pv. citri MN10 (Prokaryotes > Bacteria > other Gammaproteobacteria > Xanthomonas)
Projected from a reference pathway through KEGG orthologs, so not all of it need apply to this organism.

Reaction sequence 1
Step 1: Acetyl-[acyl-carrier protein] + Malonyl-[acyl-carrier protein] => Acetoacetyl-[acp]. Acetyl-[acyl-carrier protein] + Malonyl-[acyl-carrier protein] <=> Acetoacetyl-[acp] + CO2 + Acyl-carrier protein (R04355, EC 2.3.1.179, 2.3.1.41). Catalysed by 3-oxoacyl-[acyl-carrier-protein] synthase I: J162_03787, J162_04218; 3-oxoacyl-[acyl-carrier-protein] synthase II: J162_01259.
Step 2: Acetoacetyl-[acp] => (3R)-3-Hydroxybutanoyl-[acyl-carrier protein]. (3R)-3-Hydroxybutanoyl-[acyl-carrier protein] + NADP+ <=> Acetoacetyl-[acp] + NADPH + H+ (R04533, EC 1.1.1.100). Catalysed by 3-oxoacyl-[acyl-carrier protein] reductase: J162_00195, J162_00502, J162_01257, J162_02278, J162_04223.
Step 3: (3R)-3-Hydroxybutanoyl-[acyl-carrier protein] => But-2-enoyl-[acyl-carrier protein]. (3R)-3-Hydroxybutanoyl-[acyl-carrier protein] <=> But-2-enoyl-[acyl-carrier protein] + H2O (R04428, EC 4.2.1.59). Catalysed by 3-hydroxyacyl-[acyl-carrier protein] dehydratase / trans-2-decenoyl-[acyl-carrier protein] isomerase: J162_03786; 3-hydroxyacyl-[acyl-carrier-protein] dehydratase: J162_01552.
Step 4: But-2-enoyl-[acyl-carrier protein] => Butyryl-[acp]. Butyryl-[acp] + NAD+ <=> But-2-enoyl-[acyl-carrier protein] + NADH + H+ (R04429, EC 1.3.1.9). Catalysed by enoyl-[acyl-carrier protein] reductase / trans-2-enoyl-CoA reductase (NAD+): J162_00253.
Step 5: Butyryl-[acp] + Malonyl-[acyl-carrier protein] => 3-Oxohexanoyl-[acp]. Butyryl-[acp] + Malonyl-[acyl-carrier protein] <=> 3-Oxohexanoyl-[acp] + CO2 + Acyl-carrier protein (R04952, EC 2.3.1.179, 2.3.1.41). Catalysed by 3-oxoacyl-[acyl-carrier-protein] synthase I: J162_03787, J162_04218; 3-oxoacyl-[acyl-carrier-protein] synthase II: J162_01259.
Step 6: 3-Oxohexanoyl-[acp] => (3R)-3-Hydroxyhexanoyl-[acyl-carrier protein]. (3R)-3-Hydroxyhexanoyl-[acyl-carrier protein] + NADP+ <=> 3-Oxohexanoyl-[acp] + NADPH + H+ (R04953, EC 1.1.1.100). Catalysed by 3-oxoacyl-[acyl-carrier protein] reductase: J162_00195, J162_00502, J162_01257, J162_02278, J162_04223.
Step 7: (3R)-3-Hydroxyhexanoyl-[acyl-carrier protein] => trans-Hex-2-enoyl-[acp]. (3R)-3-Hydroxyhexanoyl-[acyl-carrier protein] <=> trans-Hex-2-enoyl-[acp] + H2O (R04954, EC 4.2.1.59). Catalysed by 3-hydroxyacyl-[acyl-carrier protein] dehydratase / trans-2-decenoyl-[acyl-carrier protein] isomerase: J162_03786; 3-hydroxyacyl-[acyl-carrier-protein] dehydratase: J162_01552.
Step 8: trans-Hex-2-enoyl-[acp] => Hexanoyl-[acp]. Hexanoyl-[acp] + NAD+ <=> trans-Hex-2-enoyl-[acp] + NADH + H+ (R04955, EC 1.3.1.9). Catalysed by enoyl-[acyl-carrier protein] reductase / trans-2-enoyl-CoA reductase (NAD+): J162_00253.
Step 9: Hexanoyl-[acp] + Malonyl-[acyl-carrier protein] => 3-Oxooctanoyl-[acp]. Hexanoyl-[acp] + Malonyl-[acyl-carrier protein] <=> 3-Oxooctanoyl-[acp] + CO2 + Acyl-carrier protein (R04957, EC 2.3.1.179, 2.3.1.41). Catalysed by 3-oxoacyl-[acyl-carrier-protein] synthase I: J162_03787, J162_04218; 3-oxoacyl-[acyl-carrier-protein] synthase II: J162_01259.
Step 10: 3-Oxooctanoyl-[acp] => (3R)-3-Hydroxyoctanoyl-[acyl-carrier protein]. (3R)-3-Hydroxyoctanoyl-[acyl-carrier protein] + NADP+ <=> 3-Oxooctanoyl-[acp] + NADPH + H+ (R04536, EC 1.1.1.100). Catalysed by 3-oxoacyl-[acyl-carrier protein] reductase: J162_00195, J162_00502, J162_01257, J162_02278, J162_04223.
Step 11: (3R)-3-Hydroxyoctanoyl-[acyl-carrier protein] => trans-Oct-2-enoyl-[acp]. (3R)-3-Hydroxyoctanoyl-[acyl-carrier protein] <=> trans-Oct-2-enoyl-[acp] + H2O (R04537, EC 4.2.1.59). Catalysed by 3-hydroxyacyl-[acyl-carrier protein] dehydratase / trans-2-decenoyl-[acyl-carrier protein] isomerase: J162_03786; 3-hydroxyacyl-[acyl-carrier-protein] dehydratase: J162_01552.
Step 12: trans-Oct-2-enoyl-[acp] => Octanoyl-[acp]. Octanoyl-[acp] + NAD+ <=> trans-Oct-2-enoyl-[acp] + NADH + H+ (R04958, EC 1.3.1.9). Catalysed by enoyl-[acyl-carrier protein] reductase / trans-2-enoyl-CoA reductase (NAD+): J162_00253.
Step 13: Octanoyl-[acp] + Malonyl-[acyl-carrier protein] => 3-Oxodecanoyl-[acp]. Octanoyl-[acp] + Malonyl-[acyl-carrier protein] <=> 3-Oxodecanoyl-[acp] + CO2 + Acyl-carrier protein (R04960, EC 2.3.1.179, 2.3.1.41). Catalysed by 3-oxoacyl-[acyl-carrier-protein] synthase I: J162_03787, J162_04218; 3-oxoacyl-[acyl-carrier-protein] synthase II: J162_01259.
Step 14: 3-Oxodecanoyl-[acp] => (3R)-3-Hydroxydecanoyl-[acyl-carrier protein]. (3R)-3-Hydroxydecanoyl-[acyl-carrier protein] + NADP+ <=> 3-Oxodecanoyl-[acp] + NADPH (R04534, EC 1.1.1.100). Catalysed by 3-oxoacyl-[acyl-carrier protein] reductase: J162_00195, J162_00502, J162_01257, J162_02278, J162_04223.
Step 15: (3R)-3-Hydroxydecanoyl-[acyl-carrier protein] => trans-Dec-2-enoyl-[acp]. (3R)-3-Hydroxydecanoyl-[acyl-carrier protein] <=> trans-Dec-2-enoyl-[acp] + H2O (R04535, EC 4.2.1.59). Catalysed by 3-hydroxyacyl-[acyl-carrier protein] dehydratase / trans-2-decenoyl-[acyl-carrier protein] isomerase: J162_03786; 3-hydroxyacyl-[acyl-carrier-protein] dehydratase: J162_01552.
Step 16: trans-Dec-2-enoyl-[acp] => Decanoyl-[acp]. Decanoyl-[acp] + NAD+ <=> trans-Dec-2-enoyl-[acp] + NADH + H+ (R04961, EC 1.3.1.9). Catalysed by enoyl-[acyl-carrier protein] reductase / trans-2-enoyl-CoA reductase (NAD+): J162_00253.
Step 17: Decanoyl-[acp] + Malonyl-[acyl-carrier protein] => 3-Oxododecanoyl-[acp]. Decanoyl-[acp] + Malonyl-[acyl-carrier protein] <=> 3-Oxododecanoyl-[acp] + CO2 + Acyl-carrier protein (R04963, EC 2.3.1.179, 2.3.1.41). Catalysed by 3-oxoacyl-[acyl-carrier-protein] synthase I: J162_03787, J162_04218; 3-oxoacyl-[acyl-carrier-protein] synthase II: J162_01259.
Step 18: 3-Oxododecanoyl-[acp] => (3R)-3-Hydroxydodecanoyl-[acyl-carrier protein]. (3R)-3-Hydroxydodecanoyl-[acyl-carrier protein] + NADP+ <=> 3-Oxododecanoyl-[acp] + NADPH + H+ (R04964, EC 1.1.1.100). Catalysed by 3-oxoacyl-[acyl-carrier protein] reductase: J162_00195, J162_00502, J162_01257, J162_02278, J162_04223.
Step 19: (3R)-3-Hydroxydodecanoyl-[acyl-carrier protein] => trans-Dodec-2-enoyl-[acp]. (3R)-3-Hydroxydodecanoyl-[acyl-carrier protein] <=> trans-Dodec-2-enoyl-[acp] + H2O (R04965, EC 4.2.1.59). Catalysed by 3-hydroxyacyl-[acyl-carrier protein] dehydratase / trans-2-decenoyl-[acyl-carrier protein] isomerase: J162_03786; 3-hydroxyacyl-[acyl-carrier-protein] dehydratase: J162_01552.
Step 20: trans-Dodec-2-enoyl-[acp] => Dodecanoyl-[acyl-carrier protein]. Dodecanoyl-[acyl-carrier protein] + NAD+ <=> trans-Dodec-2-enoyl-[acp] + NADH + H+ (R04724, EC 1.3.1.9). Catalysed by enoyl-[acyl-carrier protein] reductase / trans-2-enoyl-CoA reductase (NAD+): J162_00253.
Step 21: Dodecanoyl-[acyl-carrier protein] + Malonyl-[acyl-carrier protein] => 3-Oxotetradecanoyl-[acp]. Dodecanoyl-[acyl-carrier protein] + Malonyl-[acyl-carrier protein] <=> 3-Oxotetradecanoyl-[acp] + CO2 + Acyl-carrier protein (R04726, EC 2.3.1.179, 2.3.1.41). Catalysed by 3-oxoacyl-[acyl-carrier-protein] synthase I: J162_03787, J162_04218; 3-oxoacyl-[acyl-carrier-protein] synthase II: J162_01259.
Step 22: 3-Oxotetradecanoyl-[acp] => (3R)-3-Hydroxytetradecanoyl-[acyl-carrier protein]. (3R)-3-Hydroxytetradecanoyl-[acyl-carrier protein] + NADP+ <=> 3-Oxotetradecanoyl-[acp] + NADPH + H+ (R04566, EC 1.1.1.100). Catalysed by 3-oxoacyl-[acyl-carrier protein] reductase: J162_00195, J162_00502, J162_01257, J162_02278, J162_04223.
Step 23: (3R)-3-Hydroxytetradecanoyl-[acyl-carrier protein] => trans-Tetradec-2-enoyl-[acp]. (3R)-3-Hydroxytetradecanoyl-[acyl-carrier protein] <=> trans-Tetradec-2-enoyl-[acp] + H2O (R04568, EC 4.2.1.59). Catalysed by 3-hydroxyacyl-[acyl-carrier protein] dehydratase / trans-2-decenoyl-[acyl-carrier protein] isomerase: J162_03786; 3-hydroxyacyl-[acyl-carrier-protein] dehydratase: J162_01552.
Step 24: trans-Tetradec-2-enoyl-[acp] => Tetradecanoyl-[acp]. Tetradecanoyl-[acp] + NAD+ <=> trans-Tetradec-2-enoyl-[acp] + NADH + H+ (R04966, EC 1.3.1.9). Catalysed by enoyl-[acyl-carrier protein] reductase / trans-2-enoyl-CoA reductase (NAD+): J162_00253.
Step 25: Tetradecanoyl-[acp] + Malonyl-[acyl-carrier protein] => 3-Oxohexadecanoyl-[acp]. Tetradecanoyl-[acp] + Malonyl-[acyl-carrier protein] <=> 3-Oxohexadecanoyl-[acp] + CO2 + Acyl-carrier protein (R04968, EC 2.3.1.179, 2.3.1.41). Catalysed by 3-oxoacyl-[acyl-carrier-protein] synthase I: J162_03787, J162_04218; 3-oxoacyl-[acyl-carrier-protein] synthase II: J162_01259.
Step 26: 3-Oxohexadecanoyl-[acp] => (3R)-3-Hydroxypalmitoyl-[acyl-carrier protein]. (3R)-3-Hydroxypalmitoyl-[acyl-carrier protein] + NADP+ <=> 3-Oxohexadecanoyl-[acp] + NADPH + H+ (R04543, EC 1.1.1.100). Catalysed by 3-oxoacyl-[acyl-carrier protein] reductase: J162_00195, J162_00502, J162_01257, J162_02278, J162_04223.
Step 27: (3R)-3-Hydroxypalmitoyl-[acyl-carrier protein] => trans-Hexadec-2-enoyl-[acp]. (3R)-3-Hydroxypalmitoyl-[acyl-carrier protein] <=> trans-Hexadec-2-enoyl-[acp] + H2O (R04544, EC 4.2.1.59). Catalysed by 3-hydroxyacyl-[acyl-carrier protein] dehydratase / trans-2-decenoyl-[acyl-carrier protein] isomerase: J162_03786; 3-hydroxyacyl-[acyl-carrier-protein] dehydratase: J162_01552.
Step 28: trans-Hexadec-2-enoyl-[acp] => Hexadecanoyl-[acp]. Hexadecanoyl-[acp] + NAD+ <=> trans-Hexadec-2-enoyl-[acp] + NADH + H+ (R04969, EC 1.3.1.9). Catalysed by enoyl-[acyl-carrier protein] reductase / trans-2-enoyl-CoA reductase (NAD+): J162_00253.

Reaction sequence 2
Step 1: Palmitoyl-CoA => trans-Hexadec-2-enoyl-CoA. Palmitoyl-CoA + FAD <=> trans-Hexadec-2-enoyl-CoA + FADH2 (R01279, EC 1.3.99.-). Catalysed by acyl-CoA dehydrogenase: J162_03220.
Step 2: trans-Hexadec-2-enoyl-CoA <=> (S)-3-Hydroxyhexadecanoyl-CoA. (S)-3-Hydroxyhexadecanoyl-CoA <=> trans-Hexadec-2-enoyl-CoA + H2O (R04738, EC 4.2.1.17). Catalysed by 3-hydroxyacyl-CoA dehydrogenase / enoyl-CoA hydratase / 3-hydroxybutyryl-CoA epimerase: J162_01458.
Step 3: (S)-3-Hydroxyhexadecanoyl-CoA <=> 3-Oxopalmitoyl-CoA. (S)-3-Hydroxyhexadecanoyl-CoA + NAD+ <=> 3-Oxopalmitoyl-CoA + NADH + H+ (R04737, EC 1.1.1.35). Catalysed by 3-hydroxyacyl-CoA dehydrogenase / enoyl-CoA hydratase / 3-hydroxybutyryl-CoA epimerase: J162_01458; 3-hydroxyacyl-CoA dehydrogenase: J162_02162.
Step 4: 3-Oxopalmitoyl-CoA <=> Tetradecanoyl-CoA + Acetyl-CoA. Tetradecanoyl-CoA + Acetyl-CoA <=> CoA + 3-Oxopalmitoyl-CoA (R03991, EC 2.3.1.16). Catalysed by acetyl-CoA acyltransferase: J162_02161.
Step 5: Tetradecanoyl-CoA => trans-Tetradec-2-enoyl-CoA. Tetradecanoyl-CoA + FAD <=> trans-Tetradec-2-enoyl-CoA + FADH2 (R03990, EC 1.3.99.-). Catalysed by acyl-CoA dehydrogenase: J162_03220.
Step 6: trans-Tetradec-2-enoyl-CoA <=> (S)-3-Hydroxytetradecanoyl-CoA. (S)-3-Hydroxytetradecanoyl-CoA <=> trans-Tetradec-2-enoyl-CoA + H2O (R04740, EC 4.2.1.17). Catalysed by 3-hydroxyacyl-CoA dehydrogenase / enoyl-CoA hydratase / 3-hydroxybutyryl-CoA epimerase: J162_01458.
Step 7: (S)-3-Hydroxytetradecanoyl-CoA <=> 3-Oxotetradecanoyl-CoA. (S)-3-Hydroxytetradecanoyl-CoA + NAD+ <=> 3-Oxotetradecanoyl-CoA + NADH (R04739, EC 1.1.1.35). Catalysed by 3-hydroxyacyl-CoA dehydrogenase / enoyl-CoA hydratase / 3-hydroxybutyryl-CoA epimerase: J162_01458; 3-hydroxyacyl-CoA dehydrogenase: J162_02162.
Step 8: 3-Oxotetradecanoyl-CoA <=> Lauroyl-CoA + Acetyl-CoA. Lauroyl-CoA + Acetyl-CoA <=> CoA + 3-Oxotetradecanoyl-CoA (R03858, EC 2.3.1.16). Catalysed by acetyl-CoA acyltransferase: J162_02161.
Step 9: Lauroyl-CoA => 2-trans-Dodecenoyl-CoA. Lauroyl-CoA + FAD <=> 2-trans-Dodecenoyl-CoA + FADH2 (R03857, EC 1.3.99.-). Catalysed by acyl-CoA dehydrogenase: J162_03220.
Step 10: 2-trans-Dodecenoyl-CoA <=> (S)-3-Hydroxydodecanoyl-CoA. (S)-3-Hydroxydodecanoyl-CoA <=> 2-trans-Dodecenoyl-CoA + H2O (R04170, EC 4.2.1.17). Catalysed by 3-hydroxyacyl-CoA dehydrogenase / enoyl-CoA hydratase / 3-hydroxybutyryl-CoA epimerase: J162_01458.
Step 11: (S)-3-Hydroxydodecanoyl-CoA <=> 3-Oxododecanoyl-CoA. (S)-3-Hydroxydodecanoyl-CoA + NAD+ <=> 3-Oxododecanoyl-CoA + NADH + H+ (R04741, EC 1.1.1.35). Catalysed by 3-hydroxyacyl-CoA dehydrogenase / enoyl-CoA hydratase / 3-hydroxybutyryl-CoA epimerase: J162_01458; 3-hydroxyacyl-CoA dehydrogenase: J162_02162.
Step 12: 3-Oxododecanoyl-CoA <=> Decanoyl-CoA + Acetyl-CoA. Decanoyl-CoA + Acetyl-CoA <=> CoA + 3-Oxododecanoyl-CoA (R04742, EC 2.3.1.16). Catalysed by acetyl-CoA acyltransferase: J162_02161.
Step 13: Decanoyl-CoA => trans-Dec-2-enoyl-CoA. Decanoyl-CoA + FAD <=> trans-Dec-2-enoyl-CoA + FADH2 (R04754, EC 1.3.99.-). Catalysed by acyl-CoA dehydrogenase: J162_03220.
Step 14: trans-Dec-2-enoyl-CoA <=> (S)-Hydroxydecanoyl-CoA. (S)-Hydroxydecanoyl-CoA <=> trans-Dec-2-enoyl-CoA + H2O (R04744, EC 4.2.1.17). Catalysed by 3-hydroxyacyl-CoA dehydrogenase / enoyl-CoA hydratase / 3-hydroxybutyryl-CoA epimerase: J162_01458.
Step 15: (S)-Hydroxydecanoyl-CoA <=> 3-Oxodecanoyl-CoA. (S)-Hydroxydecanoyl-CoA + NAD+ <=> 3-Oxodecanoyl-CoA + NADH + H+ (R04743, EC 1.1.1.35). Catalysed by 3-hydroxyacyl-CoA dehydrogenase: J162_02162.
Step 16: 3-Oxodecanoyl-CoA <=> Octanoyl-CoA + Acetyl-CoA. Octanoyl-CoA + Acetyl-CoA <=> CoA + 3-Oxodecanoyl-CoA (R03778, EC 2.3.1.16). Catalysed by acetyl-CoA acyltransferase: J162_02161.
Step 17: Octanoyl-CoA => trans-Oct-2-enoyl-CoA. Octanoyl-CoA + FAD <=> trans-Oct-2-enoyl-CoA + FADH2 (R03777, EC 1.3.99.-). Catalysed by acyl-CoA dehydrogenase: J162_03220.
Step 18: trans-Oct-2-enoyl-CoA <=> (S)-3-Hydroxyoctanoyl-CoA. (S)-3-Hydroxyoctanoyl-CoA <=> trans-Oct-2-enoyl-CoA + H2O (R04746, EC 4.2.1.17). Catalysed by 3-hydroxyacyl-CoA dehydrogenase / enoyl-CoA hydratase / 3-hydroxybutyryl-CoA epimerase: J162_01458.
Step 19: (S)-3-Hydroxyoctanoyl-CoA <=> 3-Oxooctanoyl-CoA. (S)-3-Hydroxyoctanoyl-CoA + NAD+ <=> 3-Oxooctanoyl-CoA + NADH + H+ (R04745, EC 1.1.1.35). Catalysed by 3-hydroxyacyl-CoA dehydrogenase / enoyl-CoA hydratase / 3-hydroxybutyryl-CoA epimerase: J162_01458; 3-hydroxyacyl-CoA dehydrogenase: J162_02162.
Step 20: 3-Oxooctanoyl-CoA <=> Hexanoyl-CoA + Acetyl-CoA. Hexanoyl-CoA + Acetyl-CoA <=> CoA + 3-Oxooctanoyl-CoA (R04747, EC 2.3.1.16). Catalysed by acetyl-CoA acyltransferase: J162_02161.
Step 21: Hexanoyl-CoA => trans-Hex-2-enoyl-CoA. Hexanoyl-CoA + FAD <=> trans-Hex-2-enoyl-CoA + FADH2 (R04751, EC 1.3.99.-). Catalysed by acyl-CoA dehydrogenase: J162_03220.
Step 22: trans-Hex-2-enoyl-CoA <=> (S)-Hydroxyhexanoyl-CoA. (S)-Hydroxyhexanoyl-CoA <=> trans-Hex-2-enoyl-CoA + H2O (R04749, EC 4.2.1.17). Catalysed by 3-hydroxyacyl-CoA dehydrogenase / enoyl-CoA hydratase / 3-hydroxybutyryl-CoA epimerase: J162_01458.
Step 23: (S)-Hydroxyhexanoyl-CoA <=> 3-Oxohexanoyl-CoA. (S)-Hydroxyhexanoyl-CoA + NAD+ <=> 3-Oxohexanoyl-CoA + NADH + H+ (R04748, EC 1.1.1.35). Catalysed by 3-hydroxyacyl-CoA dehydrogenase / enoyl-CoA hydratase / 3-hydroxybutyryl-CoA epimerase: J162_01458; 3-hydroxyacyl-CoA dehydrogenase: J162_02162.
Step 24: 3-Oxohexanoyl-CoA <=> Butanoyl-CoA + Acetyl-CoA. Acetyl-CoA + Butanoyl-CoA <=> CoA + 3-Oxohexanoyl-CoA (R01177, EC 2.3.1.16, 2.3.1.9). Catalysed by acetyl-CoA C-acetyltransferase: J162_00327, J162_01489; acetyl-CoA acyltransferase: J162_02161.
Step 25: Butanoyl-CoA <=> Crotonoyl-CoA. Butanoyl-CoA + FAD <=> FADH2 + Crotonoyl-CoA (R01175, EC 1.3.99.-). Catalysed by acyl-CoA dehydrogenase: J162_03220.
Step 26: Crotonoyl-CoA <=> (S)-3-Hydroxybutanoyl-CoA. (S)-3-Hydroxybutanoyl-CoA <=> Crotonoyl-CoA + H2O (R03026, EC 4.2.1.17). Catalysed by 3-hydroxyacyl-CoA dehydrogenase / enoyl-CoA hydratase / 3-hydroxybutyryl-CoA epimerase: J162_01458.
Step 27: (S)-3-Hydroxybutanoyl-CoA <=> Acetoacetyl-CoA. (S)-3-Hydroxybutanoyl-CoA + NAD+ <=> Acetoacetyl-CoA + NADH + H+ (R01975, EC 1.1.1.35). Catalysed by 3-hydroxyacyl-CoA dehydrogenase / enoyl-CoA hydratase / 3-hydroxybutyryl-CoA epimerase: J162_01458; 3-hydroxyacyl-CoA dehydrogenase: J162_02162.
Step 28: Acetoacetyl-CoA <=> Acetyl-CoA. 2 Acetyl-CoA <=> CoA + Acetoacetyl-CoA (R00238, EC 2.3.1.16, 2.3.1.9). Catalysed by acetyl-CoA C-acetyltransferase: J162_00327, J162_01489; acetyl-CoA acyltransferase: J162_02161.

Reaction sequence 3 (genes listed for only part of it)
Step 1: Acetyl-CoA => Malonyl-CoA. ATP + Acetyl-CoA + HCO3- <=> ADP + Orthophosphate + Malonyl-CoA (R00742, EC 6.4.1.2). Catalysed by acetyl-CoA carboxylase, biotin carboxylase subunit: J162_00647; acetyl-CoA carboxylase carboxyl transferase subunit alpha: J162_01547; acetyl-CoA carboxylase carboxyl transferase subunit beta: J162_02881; acetyl-CoA carboxylase biotin carboxyl carrier protein: J162_00649.
Step 2: Malonyl-CoA => Malonyl-[acyl-carrier protein]. Malonyl-CoA + Acyl-carrier protein <=> CoA + Malonyl-[acyl-carrier protein] (R01626, EC 2.3.1.39). Catalysed by [acyl-carrier-protein] S-malonyltransferase: J162_00684, J162_01256.
Step 3: From the substrate of step 1: Acetyl-CoA => Acetyl-[acyl-carrier protein]. Reaction R01624. No gene is listed for this step.
Step 4: Acetyl-[acyl-carrier protein] + Malonyl-[acyl-carrier protein] => Acetoacetyl-[acp]. Reaction R04355 (J162_03787, J162_04218, J162_01259), as in step 1 of reaction sequence 1.
* Alternative to steps 3-4: Acetyl-CoA + Malonyl-[acyl-carrier protein] => Acetoacetyl-[acp]. Acetyl-CoA + Malonyl-[acyl-carrier protein] <=> Acetoacetyl-[acp] + CoA + CO2 (R10707, EC 2.3.1.180). Catalysed by 3-oxoacyl-[acyl-carrier-protein] synthase III: J162_01254, J162_02111, J162_02741.

Further reactions
* Hexadecanoic acid => Palmitoyl-CoA. ATP + Hexadecanoic acid + CoA <=> AMP + Palmitoyl-CoA + Diphosphate (R01280, EC 6.2.1.3). Catalysed by long-chain-fatty-acid---CoA ligase: J162_02024.
* Hexadecanoyl-[acp] => 3-Oxostearoyl-[acp]. Hexadecanoyl-[acp] + Malonyl-[acyl-carrier protein] <=> 3-Oxostearoyl-[acp] + Acyl-carrier protein + CO2 (R07762, EC 2.3.1.179, 2.3.1.41). Catalysed by 3-oxoacyl-[acyl-carrier-protein] synthase I: J162_03787, J162_04218; 3-oxoacyl-[acyl-carrier-protein] synthase II: J162_01259.
* 3-Oxostearoyl-[acp] => (3R)-3-Hydroxyoctadecanoyl-[acyl-carrier protein]. 3-Oxostearoyl-[acp] + NADPH + H+ <=> (3R)-3-Hydroxyoctadecanoyl-[acyl-carrier protein] + NADP+ (R07763, EC 1.1.1.100). Catalysed by 3-oxoacyl-[acyl-carrier protein] reductase: J162_00195, J162_00502, J162_01257, J162_02278, J162_04223.
* (3R)-3-Hydroxyoctadecanoyl-[acyl-carrier protein] => (2E)-Octadecenoyl-[acp]. (3R)-3-Hydroxyoctadecanoyl-[acyl-carrier protein] <=> (2E)-Octadecenoyl-[acp] + H2O (R07764, EC 2.3.1.-, 4.2.1.-). Catalysed by 3-hydroxyacyl-[acyl-carrier-protein] dehydratase: J162_01552.
* Links Stearoyl-CoA and Oleoyl-CoA. Stearoyl-CoA + 2 Ferrocytochrome b5 + Oxygen + 2 H+ <=> Oleoyl-CoA + 2 Ferricytochrome b5 + 2 H2O (R02222, EC 1.14.19.1). Catalysed by stearoyl-CoA desaturase (Delta-9 desaturase): J162_00293, J162_01521.
* Links Stearoyl-CoA and Oleoyl-CoA. Stearoyl-CoA + NADPH + H+ + Oxygen <=> Oleoyl-CoA + NADP+ + 2 H2O (R12048, EC 1.14.19.-). Catalysed by NADPH-dependent stearoyl-CoA 9-desaturase: J162_04091; stearoyl-CoA 9-desaturase NADPH oxidoreductase: J162_04092.

Name of this pathway: Fatty acid metabolism - Xanthomonas citri pv. citri MN10
KEGG pathway xcw01212
Class: Pathway map

Modules complete in this genome
* beta-Oxidation, acyl-CoA synthesis (M00086)
* Fatty acid biosynthesis, initiation (M00082)
* Fatty acid biosynthesis, elongation (M00083)
* beta-Oxidation (M00087)

Related pathways
* Citrate cycle (TCA cycle)
